Lreu_ra_me (Lactobacillus_reuteri_MM41A_GEM): L-citrulline biosynthesis
Organism: Limosilactobacillus reuteri
4 reactions and 5 genes.

- L-glutamine + H2O → ammonium + L-glutamate in the unknownCompartment1. glutaminase;glutaminase B, encoded by MBLCLPDI_00264 or MBLCLPDI_01389.
- ATP + L-glutamate → ADP + gamma-L-glutamyl 5-phosphate in the unknownCompartment1. glutamate 5-kinase;gamma-glutamyl kinase, encoded by MBLCLPDI_00376.
- gamma-L-glutamyl 5-phosphate + NADPH + H+ → L-glutamate-5-semialdehyde + NADP+ + phosphate in the unknownCompartment1. glutamate-5-semialdehyde dehydrogenase;gamma-glutamyl phosphate reductase, encoded by MBLCLPDI_00375.
- carbamoyl phosphate + L-ornithine ⇌ L-citrulline + H+ + phosphate in the unknownCompartment1. L-ornithine carbamoyltransferase;ornithine carbamoyltransferase, catabolic, encoded by MBLCLPDI_00468.

Genes: MBLCLPDI_00375, MBLCLPDI_00376, MBLCLPDI_00264, MBLCLPDI_01389, MBLCLPDI_00468